De Novo Triacylglycerol Biosynthesis TG(14:1(9Z)/20:4(8Z,11Z,14Z,17Z)/22:0) (SMP0073429, PW074445)

Organism: Bos taurus
Category: Metabolic

Steps
1. NADH + Dihydroxyacetone phosphate + Hydrogen Ion => NAD + Glycerol 3-phosphate; catalyst: Glycerol-3-phosphate dehydrogenase [NAD(+)], cytoplasmic (GPD1)
2. Myristoleoyl-CoA + Glycerol 3-phosphate => Coenzyme A + LPA(14:1(9Z)/0:0); catalyst: Dihydroxyacetone phosphate acyltransferase (GNPAT)
3. Transport: LPA(14:1(9Z)/0:0) [Mitochondrial Outer Membrane] => LPA(14:1(9Z)/0:0) [Endoplasmic Reticulum Membrane]
4. LPA(14:1(9Z)/0:0) + Eicosatetraenoyl-CoA => Coenzyme A + PA(14:1(9Z)/20:4(8Z,11Z,14Z,17Z)); catalyst: 1-acyl-sn-glycerol-3-phosphate acyltransferase alpha (AGPAT1)
5. Water + PA(14:1(9Z)/20:4(8Z,11Z,14Z,17Z)) => DG(14:1(9Z)/20:4(8Z,11Z,14Z,17Z)/0:0) + Phosphate; catalyst: Lipin 1 (LPIN1)
6. Docosanoyl-CoA + DG(14:1(9Z)/20:4(8Z,11Z,14Z,17Z)/0:0) => Coenzyme A + TG(14:1(9Z)/20:4(8Z,11Z,14Z,17Z)/22:0); catalyst: Diacylglycerol O-acyltransferase 1 (DGAT1)

Linked pathways
Glycolysis via Dihydroxyacetone phosphate

Proteins
Glycerol-3-phosphate dehydrogenase [NAD(+)], cytoplasmic (GPD1, Q5EA88); Dihydroxyacetone phosphate acyltransferase (GNPAT, A4IF87); Lipin 1 (LPIN1, E1BPE8); Diacylglycerol O-acyltransferase 1 (DGAT1, Q8MK44); 1-acyl-sn-glycerol-3-phosphate acyltransferase alpha (AGPAT1, Q95JH2)

Metabolites
Coenzyme A; DG(14:1(9Z)/20:4(8Z,11Z,14Z,17Z)/0:0); Dihydroxyacetone phosphate; Docosanoyl-CoA; Eicosatetraenoyl-CoA; Glycerol 3-phosphate; Hydrogen Ion; LPA(14:1(9Z)/0:0); Myristoleoyl-CoA; NAD; NADH; PA(14:1(9Z)/20:4(8Z,11Z,14Z,17Z)); Phosphate; TG(14:1(9Z)/20:4(8Z,11Z,14Z,17Z)/22:0); Water

Summary
A triglyceride (TG, triacylglycerol, TAG, or triacylglyceride) is an ester derived from glycerol and three fatty acids. Triglycerides are the main constituents of body fat in humans and other animals, as well as vegetable fat. They are also present in the blood to enable the bidirectional transference of adipose fat and blood glucose from the liver, and are a major component of human skin oils (Wikipedia). De novo biosynthesis of triglycerides is also known as the phosphatidic acid pathway, and it is mainly associated with the liver and adipose tissue. All membrane-localized enzymes are coloured dark green in the image. First, dihydroxyacetone phosphate (or glycerone phosphate) from glycolysis is used by the cytosolic enzyme glycerol-3-phosphate dehydrogenase [NAD(+)] to synthesize sn-glycerol 3-phosphate. Second, the mitochondrial outer membrane enzyme glycerol-3-phosphate acyltransferase esterifies an acyl-group to the sn-1 position of sn-glycerol 3-phosphate to form 1-acyl-sn-glycerol 3-phosphate (lysophosphatidic acid or LPA). The next three steps are localized to the endoplasmic reticulum membrane. The enzyme 1-acyl-sn-glycerol-3-phosphate acyltransferase converts LPA into phosphatidic acid (1,2-diacyl-sn-glycerol 3-phosphate) by esterifying an acyl-group to the sn-2 position of the glycerol backbone. Next, magnesium-dependent phosphatidate phosphatase catalyzes the conversion of phosphatidic acid into diacylglycerol. Last, the enzyme diacylglycerol O-acyltransferase synthesizes triacylglycerol from diacylglycerol and a fatty acyl-CoA.